2702.93 (emmamglass/bacterialvaginosis_interactions): Valine, leucine and isoleucine degradation
Organism: Gardnerella vaginalis
4 reactions and 3 genes.
The model file names no subsystems; reactions are grouped by the subsystem or pathway that their identifiers have in BiGG, VMH, KEGG or MetaCyc, so a group may be only a fragment of its pathway.
The model names genes by KEGG entries, such as blo:BL0852. These are probably homologs, not this organism's own genes.

1. Valine Transaminase (rxn38055_c), EC 2.6.1.42, 2.6.1.6
   L-Valine + 2-Oxoglutarate ⇌ L-Glutamate + 3-Methyl-2-oxobutanoate  (cytosol)
   Genes: blo:BL0852

2. Isoleucine Transaminase (rxn38053_c), EC 2.6.1.42
   L-Isoleucine + 2-Oxoglutarate ⇌ L-Glutamate + 3MOP  (cytosol)
   Genes: blo:BL0852

3. BRANCHED-CHAINAMINOTRANSFERLEU-RXN (rxn38054_c), EC 2.6.1.42, 2.6.1.6, 2.6.1.67
   L-Leucine + 2-Oxoglutarate ⇌ 4MOP + L-Glutamate  (cytosol)
   Genes: blo:BL0852

4. Propionyl-Coa Carboxylase (rxn20619_c), EC 6.4.1.3
   ATP + Propionyl-CoA + H2CO3 → D-methylmalonyl-CoA + ADP + Phosphate + H+  (cytosol)
   Genes: sij:SCIP_0275 or bado:BBMN23_0282

Genes: blo:BL0852, sij:SCIP_0275, bado:BBMN23_0282